One carbon pool by folate in Carnobacterium maltaromaticum
Subsystem of Carnobacterium_maltaromaticum_A41_bc85_testmultiplegenomes (TheMEMOLab/SalmonMicrobialGenomeAtlas_SMGA), a genome-scale metabolic model of Carnobacterium maltaromaticum. It holds 9 reactions and 7 genes.
The model file names no subsystems; reactions are grouped by the subsystem or pathway that their identifiers have in BiGG, VMH, KEGG or MetaCyc, so a group may be only a fragment of its pathway.

reaction | equation | compartment | EC | gene rule | PMID
R_rxn00686: 5 6 7 8 tetrahydrofolate NADP plus oxidoreductase | NADP+ + 5,6,7,8-Tetrahydrofolate ⇌ H+ + NADPH + 7,8-Dihydrofolate | cytosol | 1.5.1.3 | Carnobacterium_maltaromaticum_A41_bc85__testmultiplegenomes.RAST.CDS.1882 | -
R_rxn01602: dihydrofolate NADP plus oxidoreductase | NADP+ + 7,8-Dihydrofolate ⇌ H+ + NADPH + Folate | cytosol | 1.5.1.3 | Carnobacterium_maltaromaticum_A41_bc85__testmultiplegenomes.RAST.CDS.1882 | -
R_rxn00690: Formate tetrahydrofolate ligase ADP forming | ATP + Formate + 5,6,7,8-Tetrahydrofolate → ADP + Phosphate + 10-Formyltetrahydrofolate | cytosol | 6.3.4.3 | Carnobacterium_maltaromaticum_A41_bc85__testmultiplegenomes.RAST.CDS.1872 | -
R_rxn01211: 5 10 Methenyltetrahydrofolate 5 hydrolase decyclizing | H2O + 5,10-Methenyltetrahydrofolate ⇌ H+ + 10-Formyltetrahydrofolate | cytosol | 3.5.4.9 | Carnobacterium_maltaromaticum_A41_bc85__testmultiplegenomes.RAST.CDS.2519 | -
R_rxn00910: 5 methyltetrahydrofolate NADP plus oxidoreductase | NADP+ + 5-Methyltetrahydrofolate ⇌ H+ + NADPH + 5,10-Methylenetetrahydrofolate | cytosol | 1.5.1.20 | Carnobacterium_maltaromaticum_A41_bc85__testmultiplegenomes.RAST.CDS.1286 | -
R_rxn00907: 5 10 methylenetetrahydrofolate NADP plus oxidoreductase | NADP+ + 5,10-Methylenetetrahydrofolate ⇌ NADPH + 5,10-Methenyltetrahydrofolate | cytosol | 1.5.1.5 | Carnobacterium_maltaromaticum_A41_bc85__testmultiplegenomes.RAST.CDS.2519 | -
R_rxn01652: S Aminomethyldihydrolipoylprotein 6S tetrahydrofolate aminomethyltransferase ammonia forming | H2O + 5,10-Methenyltetrahydrofolate ⇌ H+ + 5-Formyltetrahydrofolate | cytosol | 2.1.2.10 | Carnobacterium_maltaromaticum_A41_bc85__testmultiplegenomes.RAST.CDS.954 | -
R_rxn01653: 5 Formyltetrahydrofolate cyclo ligase ADP forming | ATP + 5-Formyltetrahydrofolate → ADP + Phosphate + 5,10-Methenyltetrahydrofolate | cytosol | 6.3.3.2 | Carnobacterium_maltaromaticum_A41_bc85__testmultiplegenomes.RAST.CDS.2418 | -
R_rxn03005: R04326 | 2 H+ + 5,6,7,8-Tetrahydrofolate + N2-Formyl-N1-(5-phospho-D-ribosyl)glycinamide ⇌ H2O + 5,10-Methenyltetrahydrofolate + N1-(5-Phospho-D-ribosyl)glycinamide | cytosol | 2.1.2.2 | Carnobacterium_maltaromaticum_A41_bc85__testmultiplegenomes.RAST.CDS.2955 | -

Genes: Carnobacterium_maltaromaticum_A41_bc85__testmultiplegenomes.RAST.CDS.1882, Carnobacterium_maltaromaticum_A41_bc85__testmultiplegenomes.RAST.CDS.1872, Carnobacterium_maltaromaticum_A41_bc85__testmultiplegenomes.RAST.CDS.2519, Carnobacterium_maltaromaticum_A41_bc85__testmultiplegenomes.RAST.CDS.1286, Carnobacterium_maltaromaticum_A41_bc85__testmultiplegenomes.RAST.CDS.954, Carnobacterium_maltaromaticum_A41_bc85__testmultiplegenomes.RAST.CDS.2418, Carnobacterium_maltaromaticum_A41_bc85__testmultiplegenomes.RAST.CDS.2955